Folate biosynthesis - Pseudoalteromonas sp. NC201
KEGG pathway psen00790
Organism: Pseudoalteromonas sp. NC201 (Prokaryotes > Bacteria > other Gammaproteobacteria > Pseudoalteromonas)
Projected from a reference pathway through KEGG orthologs, so not all of it need apply to this organism.
Class: Metabolism > Metabolism of cofactors and vitamins

Tetrahydrofolate biosynthesis, GTP => THF (module M00126, complete in this genome):
Step 1: GTP => Formamidopyrimidine nucleoside triphosphate. GTP + H2O <=> Formamidopyrimidine nucleoside triphosphate (R00428, EC 3.5.4.16). Catalysed by GTP cyclohydrolase IA: folE1 (PNC201_00310); GTP cyclohydrolase IB: folE2 (PNC201_14220), folE3 (PNC201_14655).
Step 2: Formamidopyrimidine nucleoside triphosphate => 2,5-Diaminopyrimidine nucleoside triphosphate. Formamidopyrimidine nucleoside triphosphate + H2O <=> 2,5-Diaminopyrimidine nucleoside triphosphate + Formate (R05046, EC 3.5.4.16). Catalysed by GTP cyclohydrolase IA: folE1; GTP cyclohydrolase IB: folE2, folE3.
Step 3: 2,5-Diaminopyrimidine nucleoside triphosphate <=> 2,5-Diamino-6-(5'-triphosphoryl-3',4'-trihydroxy-2'-oxopentyl)-amino-4-oxopyrimidine (R05048, EC 3.5.4.16). Catalysed by GTP cyclohydrolase IA: folE1; GTP cyclohydrolase IB: folE2, folE3.
Step 4: 2,5-Diamino-6-(5'-triphosphoryl-3',4'-trihydroxy-2'-oxopentyl)-amino-4-oxopyrimidine => 7,8-Dihydroneopterin 3'-triphosphate. 7,8-Dihydroneopterin 3'-triphosphate + H2O <=> 2,5-Diamino-6-(5'-triphosphoryl-3',4'-trihydroxy-2'-oxopentyl)-amino-4-oxopyrimidine (R04639, EC 3.5.4.16). Catalysed by GTP cyclohydrolase IA: folE1; GTP cyclohydrolase IB: folE2, folE3.
Step 5: 7,8-Dihydroneopterin 3'-triphosphate => Dihydroneopterin phosphate. 7,8-Dihydroneopterin 3'-triphosphate + H2O <=> Dihydroneopterin phosphate + Diphosphate (R04638, EC 3.6.1.67). Catalysed by dihydroneopterin triphosphate diphosphatase: nudB (PNC201_22440).
Step 6: Dihydroneopterin phosphate => 7,8-Dihydroneopterin. Reaction R04621. No gene is listed for this step.
- Alternative to steps 5-6: 7,8-Dihydroneopterin 3'-triphosphate => 7,8-Dihydroneopterin. 7,8-Dihydroneopterin 3'-triphosphate + 3 H2O <=> 7,8-Dihydroneopterin + 3 Orthophosphate (R04620, EC 3.1.3.1). Catalysed by alkaline phosphatase: phoA1 (PNC201_02540), phoA2 (PNC201_19270); alkaline phosphatase D: phoD1 (PNC201_18250), pld (PNC201_19130), phoD2 (PNC201_20405), PNC201_21610.
Step 7: 7,8-Dihydroneopterin => 6-(Hydroxymethyl)-7,8-dihydropterin. 7,8-Dihydroneopterin <=> Glycolaldehyde + 6-(Hydroxymethyl)-7,8-dihydropterin (R03504, EC 4.1.2.25). Catalysed by 7,8-dihydroneopterin aldolase/epimerase/oxygenase: folB (PNC201_14415).
Step 8: 6-(Hydroxymethyl)-7,8-dihydropterin => 6-Hydroxymethyl-7,8-dihydropterin diphosphate. ATP + 6-(Hydroxymethyl)-7,8-dihydropterin <=> AMP + 6-Hydroxymethyl-7,8-dihydropterin diphosphate (R03503, EC 2.7.6.3). Catalysed by 2-amino-4-hydroxy-6-hydroxymethyldihydropteridine diphosphokinase: sulD (PNC201_14410), folK (PNC201_14850).
Step 9: From the product of step 7: 6-(Hydroxymethyl)-7,8-dihydropterin => Dihydropteroate. 6-(Hydroxymethyl)-7,8-dihydropterin + 4-Aminobenzoate <=> Dihydropteroate + H2O (R03066, EC 2.5.1.15). Catalysed by dihydropteroate synthase: folP (PNC201_10405).
Step 10: From the product of step 8: 6-Hydroxymethyl-7,8-dihydropterin diphosphate => Dihydropteroate. 6-Hydroxymethyl-7,8-dihydropterin diphosphate + 4-Aminobenzoate <=> Diphosphate + Dihydropteroate (R03067, EC 2.5.1.15). Catalysed by dihydropteroate synthase: folP.
Step 11: Dihydropteroate => Dihydrofolate. ATP + Dihydropteroate + L-Glutamate <=> ADP + Orthophosphate + Dihydrofolate (R02237, EC 6.3.2.12, 6.3.2.17). Catalysed by dihydrofolate synthase / folylpolyglutamate synthase: folC (PNC201_05515).
Step 12: Dihydrofolate <=> Tetrahydrofolate. Tetrahydrofolate + NAD+ <=> Dihydrofolate + NADH + H+ (R00936, EC 1.5.1.3). Catalysed by dihydrofolate reductase: dhfrIII (PNC201_14585); dihydromonapterin reductase / dihydrofolate reductase: folM (PNC201_00315). Alternatively: Tetrahydrofolate + NADP+ <=> Dihydrofolate + NADPH + H+ (R00939, EC 1.5.1.3). Catalysed by dihydrofolate reductase: dhfrIII; dihydromonapterin reductase / dihydrofolate reductase: folM.

PreQ1 biosynthesis, GTP => 7-Aminomethyl-7-deazaguanine (module M00988, partly present):
Step 1: GTP => Formamidopyrimidine nucleoside triphosphate. Reaction R00428 (folE1, folE2, folE3), as in step 1 of module M00126.
Step 2: Formamidopyrimidine nucleoside triphosphate => 2,5-Diaminopyrimidine nucleoside triphosphate. Reaction R05046 (folE1, folE2, folE3), as in step 2 of module M00126.
Step 3: 2,5-Diaminopyrimidine nucleoside triphosphate => 2,5-Diamino-6-(5'-triphosphoryl-3',4'-trihydroxy-2'-oxopentyl)-amino-4-oxopyrimidine. Reaction R05048 (folE1, folE2, folE3), as in step 3 of module M00126.
Step 4: 2,5-Diamino-6-(5'-triphosphoryl-3',4'-trihydroxy-2'-oxopentyl)-amino-4-oxopyrimidine => 7,8-Dihydroneopterin 3'-triphosphate. Reaction R04639 (folE1, folE2, folE3), as in step 4 of module M00126.
Step 5: 7,8-Dihydroneopterin 3'-triphosphate => 6-Carboxy-5,6,7,8-tetrahydropterin. Reaction R09959. No gene is listed for this step.
Step 6: 6-Carboxy-5,6,7,8-tetrahydropterin => 7-Carboxy-7-carbaguanine. 6-Carboxy-5,6,7,8-tetrahydropterin <=> 7-Carboxy-7-carbaguanine + Ammonia (R10002, EC 4.3.99.3). Catalysed by 7-carboxy-7-deazaguanine synthase: queE (PNC201_06815).
Step 7: 7-Carboxy-7-carbaguanine => 7-Cyano-7-carbaguanine. 2 ATP + Ammonia + 7-Carboxy-7-carbaguanine <=> 2 AMP + 2 Diphosphate + 7-Cyano-7-carbaguanine (R09978, EC 6.3.4.20). Catalysed by 7-cyano-7-deazaguanine synthase: queC (PNC201_06810).
Step 8: 7-Cyano-7-carbaguanine => 7-Aminomethyl-7-carbaguanine. 7-Aminomethyl-7-carbaguanine + 2 NADP+ <=> 7-Cyano-7-carbaguanine + 2 NADPH + 2 H+ (R07605, EC 1.7.1.13). Catalysed by 7-cyano-7-deazaguanine reductase: queF (PNC201_12245).

Further reactions:
- GTP => 2,5-Diamino-6-(5-phospho-D-ribosylamino)pyrimidin-4(3H)-one. GTP + 4 H2O <=> Formate + 2,5-Diamino-6-(5-phospho-D-ribosylamino)pyrimidin-4(3H)-one + 2 Orthophosphate (R00425, EC 3.5.4.25). Catalysed by GTP cyclohydrolase II: ribA (PNC201_12910); 3,4-dihydroxy 2-butanone 4-phosphate synthase / GTP cyclohydrolase II: ribBA (PNC201_13355).
- 7,8-Dihydroneopterin 3'-triphosphate <=> 7,8-Dihydromonapterin 3'-triphosphate (R11082, EC 5.1.99.7). Catalysed by D-erythro-7,8-dihydroneopterin triphosphate epimerase: folX (PNC201_00305).
- 7,8-Dihydroneopterin => 7,8-Dihydroxanthopterin. 7,8-Dihydroneopterin + Oxygen <=> 7,8-Dihydroxanthopterin + Formate + Glycolaldehyde (R11037, EC 1.13.11.81). Catalysed by 7,8-dihydroneopterin aldolase/epimerase/oxygenase: folB.
- 7,8-Dihydroneopterin <=> 7,8-Dihydromonapterin (R11073, EC 5.1.99.8). Catalysed by 7,8-dihydroneopterin aldolase/epimerase/oxygenase: folB.
- 7,8-Dihydromonapterin => 5,6,7,8-Tetrahydromonapterin. 5,6,7,8-Tetrahydromonapterin + NADP+ <=> 7,8-Dihydromonapterin + NADPH + H+ (R11019, EC 1.5.1.50). Catalysed by dihydromonapterin reductase / dihydrofolate reductase: folM.
- Dihydrofolate <=> Folate. Dihydrofolate + NAD+ <=> Folate + NADH + H+ (R02235, EC 1.5.1.3). Catalysed by dihydrofolate reductase: dhfrIII.
- Folate => Tetrahydrofolate. Tetrahydrofolate + 2 NAD+ <=> Folate + 2 NADH + 2 H+ (R00937, EC 1.5.1.3). Catalysed by dihydrofolate reductase: dhfrIII.
- Tetrahydrofolate <=> THF-L-glutamate. ATP + Tetrahydrofolate + L-Glutamate <=> ADP + Orthophosphate + THF-L-glutamate (R00942, EC 6.3.2.17). Catalysed by dihydrofolate synthase / folylpolyglutamate synthase: folC.
- Folate => Tetrahydrofolate. Tetrahydrofolate + 2 NADP+ <=> Folate + 2 NADPH + 2 H+ (R00940, EC 1.5.1.3). Catalysed by dihydrofolate reductase: dhfrIII.
- Dihydrofolate <=> Folate. Dihydrofolate + NADP+ <=> Folate + NADPH + H+ (R02236, EC 1.5.1.3). Catalysed by dihydrofolate reductase: dhfrIII.
- Tetrahydrobiopterin => 4a-Hydroxytetrahydrobiopterin. L-Phenylalanine + Tetrahydrobiopterin + Oxygen <=> L-Tyrosine + 4a-Hydroxytetrahydrobiopterin (R07211, EC 1.14.16.1). Catalysed by phenylalanine-4-hydroxylase: phhA (PNC201_11445).
- 4a-Hydroxytetrahydrobiopterin => Dihydrobiopterin. 4a-Hydroxytetrahydrobiopterin <=> Dihydrobiopterin + H2O (R04734, EC 4.2.1.96). Catalysed by 4a-hydroxytetrahydrobiopterin dehydratase: PNC201_11440.
- 7,8-Dihydrobiopterin => Tetrahydrobiopterin. Tetrahydrobiopterin + NADP+ <=> 7,8-Dihydrobiopterin + NADPH + H+ (R11765, EC 1.5.1.3). Catalysed by dihydrofolate reductase: dhfrIII.
- Chorismate => 4-Amino-4-deoxychorismate. Chorismate + L-Glutamine <=> 4-Amino-4-deoxychorismate + L-Glutamate (R01716, EC 2.6.1.85). Catalysed by para-aminobenzoate synthetase component I: pabB (PNC201_06170).
- 4-Amino-4-deoxychorismate => 4-Aminobenzoate. 4-Amino-4-deoxychorismate <=> 4-Aminobenzoate + Pyruvate (R05553, EC 4.1.3.38). Catalysed by 4-amino-4-deoxychorismate lyase: pabC (PNC201_09925).
- THF-polyglutamate <=> THF-polyglutamate. ATP + THF-polyglutamate(n) + L-Glutamate <=> ADP + Orthophosphate + THF-polyglutamate(n+1) (R04241, EC 6.3.2.17). Catalysed by dihydrofolate synthase / folylpolyglutamate synthase: folC.

Compounds on the reference map, across all species:
GTP; Tetrahydrofolate; 5-Phospho-alpha-D-ribose 1-diphosphate; 4-Hydroxybenzoate; Chorismate; Glycolaldehyde; Dihydrobiopterin; Tetrahydrobiopterin; Dihydrofolate; Folate; 4-Aminobenzoate; Sepiapterin; Dihydropteroate; 5,6,7,8-Tetrahydromethanopterin; 6-(Hydroxymethyl)-7,8-dihydropterin; 2,5-Diamino-6-(5-phospho-D-ribosylamino)pyrimidin-4(3H)-one; Pyrimidodiazepine; 7,8-Dihydrobiopterin; THF-polyglutamate; 6-Pyruvoyltetrahydropterin; 6-Lactoyl-5,6,7,8-tetrahydropterin; 6-Hydroxymethyl-7,8-dihydropterin diphosphate; 7,8-Dihydroneopterin; 7,8-Dihydroneopterin 3'-triphosphate; Formamidopyrimidine nucleoside triphosphate; 2,5-Diaminopyrimidine nucleoside triphosphate; Molybdopterin; Dihydroneopterin phosphate; Neopterin; 7,8-Dihydromethanopterin; 2,5-Diamino-6-(5'-triphosphoryl-3',4'-trihydroxy-2'-oxopentyl)-amino-4-oxopyrimidine; Biopterin; THF-L-glutamate; 4-Amino-4-deoxychorismate; 4a-Hydroxytetrahydrobiopterin; 7-Cyano-7-carbaguanine; 7-Aminomethyl-7-carbaguanine; Molybdoenzyme molybdenum cofactor; Precursor Z; Tetrahydrosarcinapterin; Adenylated molybdopterin; Guanylyl molybdenum cofactor; 6-Carboxy-5,6,7,8-tetrahydropterin; 7-Carboxy-7-carbaguanine; L-threo-Tetrahydrobiopterin; 4-(beta-D-Ribofuranosyl)aniline 5'-phosphate; N-[(7,8-Dihydropterin-6-yl)methyl]-4-(beta-D-ribofuranosyl)aniline 5'-phosphate; 7,8-Dihydroneopterin 2'-phosphate; 7,8-Dihydroneopterin 2',3'-cyclic phosphate; 5,6,7,8-Tetrahydromonapterin; 7,8-Dihydromonapterin; 7,8-Dihydroxanthopterin; 7,8-Dihydromonapterin 3'-triphosphate; 4-(beta-D-Ribofuranosyl)phenol 5'-phosphate; (8S)-3',8-Cyclo-7,8-dihydroguanosine 5'-triphosphate; Cytidylyl molybdenum cofactor; Thio-molybdenum cofactor; 6-(1'-Hydroxy-2'-oxopropyl)-tetrahydropterin

Modules complete in this genome:
- Tetrahydrofolate biosynthesis, GTP => THF (M00126)

Related pathways:
- Purine metabolism; Benzoate degradation; Phenylalanine, tyrosine and tryptophan biosynthesis; One carbon pool by folate; Methane metabolism
